Phosphatidylethanolamine Biosynthesis PE(20:5(5Z,8Z,11Z,14Z,17Z)/20:1(11Z)) (PW133218)

Organism: Mus musculus
Category: Metabolic
Propagated by homology from PW016491

Description:
Phosphatidylethanolamines (PE) are a class of phospholipids that incorporate a phosphoric acid headgroup into a diacylglycerol backbone. They are the second most abundant phospholipid in eukaryotic cell membranes, and contrary to phosphatidylcholine, it is concentrated with phosphatidylserine in the cell membrane's inner leaflet. In Homo sapiens, there exist two phosphatidylethanolamine biosynthesis pathways. In the visualization, all enzymes that are dark green in colour are membrane-localized. The first pathway synthesizes phosphatidylethanolamine from ethanolamine via the Kennedy pathway. First, the cytosol-localized enzyme choline/ethanolamine kinase catalyzes the conversion of choline into phosphocholine. Second, choline-phosphate cytidylyltransferase, localized to the endoplasmic reticulum membrane, catalyzes the conversion of phosphocholine to CDP-choline. Last, choline/ethanolaminephosphotransferase catalyzes phosphatidylcholine biosynthesis from CDP-choline. It requires either magnesium or manganese ions as cofactors. Phosphatidylethanolamine is also synthesized from phosphatidylserine at the mitochondrial inner membrane by phosphatidylserine decarboxylase. Phosphatidylserine, itself, is synthesized using a base-exchange reaction with phosphatidylcholine. This reaction is catalyzed by phosphatidylserine synthase which is located in the endoplasmic reticulum membrane.

Proteins:
Ethanolamine-phosphate cytidylyltransferase (Pcyt2, Q922E4)

Metabolites:
Adenosine diphosphate; Adenosine triphosphate; Carbon dioxide; CDP-ethanolamine; Choline; Cytidine monophosphate; Cytidine triphosphate; DG(20:5(5Z,8Z,11Z,14Z,17Z)/20:1(11Z)/0:0); Ethanolamine; Hydrogen Ion; L-Serine; O-Phosphoethanolamine; PC(20:5(5Z,8Z,11Z,14Z,17Z)/20:1(11Z)); PE(20:5(5Z,8Z,11Z,14Z,17Z)/20:1(11Z)); Phosphatidylcholine; PS(20:5(5Z,8Z,11Z,14Z,17Z)/20:1(11Z)); Pyrophosphate

Reactions among these elements:
1. Ethanolamine + Adenosine triphosphate => O-Phosphoethanolamine + Adenosine diphosphate + Hydrogen Ion; enzyme: Choline/ethanolamine kinase (Chka)
2. Cytidine triphosphate + O-Phosphoethanolamine => Pyrophosphate + CDP-ethanolamine; enzyme: Ethanolamine-phosphate cytidylyltransferase (Pcyt2)
3. CDP-ethanolamine + DG(20:5(5Z,8Z,11Z,14Z,17Z)/20:1(11Z)/0:0) => Cytidine monophosphate + PE(20:5(5Z,8Z,11Z,14Z,17Z)/20:1(11Z)); enzyme: Choline/ethanolaminephosphotransferase
4. PC(20:5(5Z,8Z,11Z,14Z,17Z)/20:1(11Z)) + L-Serine => Choline + PS(20:5(5Z,8Z,11Z,14Z,17Z)/20:1(11Z)); enzyme: Phosphatidylserine synthase
5. PS(20:5(5Z,8Z,11Z,14Z,17Z)/20:1(11Z)) => PE(20:5(5Z,8Z,11Z,14Z,17Z)/20:1(11Z)) + Carbon dioxide; enzyme: Phosphatidylserine decarboxylase